Aminosugar metabolism in Staphylococcus aureus subsp aureus 21259
Subsystem of AGORA2 Staphylococcus aureus subsp aureus 21259, a genome-scale metabolic model of Staphylococcus aureus subsp aureus 21259, version 2.01. It holds 13 reactions and 16 genes.

1. N-Acetylneuraminate lyase (ACNML), EC 4.1.3.3
   N-acetylneuraminate => N-acetyl-D-mannosamine + Pyruvate  (cytosol)
   Genes: SA21259_RS08965

2. N-Acetyl-D-Mannosamine Kinase (AMANK), EC 2.7.1.60
   N-acetyl-D-mannosamine + ATP => N-acetyl-D-mannosamine 6-phosphate(2-) + ADP + H+  (cytosol)
   Genes: SA21259_RS08960

3. N-acetylmannosamine 6-phosphate epimerase (AMANAPEr), EC 5.1.3.9
   N-acetyl-D-mannosamine 6-phosphate(2-) <=> N-acetyl-D-glucosamine 6-phosphate(2-)  (cytosol)
   Genes: SA21259_RS08950

4. N-Acetylglucosamine-6-Phosphate Deacetylase (AGDC), EC 3.5.1.25
   N-acetyl-D-glucosamine 6-phosphate(2-) + H2O => Acetate + D-Glucosamine 6-phosphate  (cytosol)
   Genes: SA21259_RS16475

5. Glucosamine-6-Phosphate Deaminase (G6PDA), EC 3.5.99.6
   D-Glucosamine 6-phosphate + H2O => D-Fructose 6-phosphate + Ammonium  (cytosol)
   Genes: SA21259_RS09640

6. Glutamine-Fructose-6-Phosphate Transaminase (GF6PTA), EC 2.6.1.16
   D-Fructose 6-phosphate + L-glutamine => D-Glucosamine 6-phosphate + L-glutamate  (cytosol)
   Genes: 904744.3.2358.peg

7. UDP-N-acetyl-D-glucosamine 2-epimerase (Hydrolysis) (UAG2EMA), EC 3.2.1.183, 5.1.3.14, 5.1.3.7
   H2O + UDP-N-acetyl-alpha-D-glucosamine(2-) <=> N-acetyl-D-mannosamine + H+ + UDP  (cytosol)
   Genes: SA21259_RS06825 or SA21259_RS07225 or SA21259_RS06870

8. UDP-N-Acetylglucosamine Diphosphorylase (UAGDP), EC 2.7.7.23
   N-Acetyl-D-glucosamine 1-phosphate + H+ + UTP => Diphosphate + UDP-N-acetyl-alpha-D-glucosamine(2-)  (cytosol)
   Genes: 904744.3.1408_5_4.peg

9. UDP-N-acetylglucosamine 2-epimerase (UAG2E), EC 5.1.3.14
   UDP-N-acetyl-alpha-D-glucosamine(2-) <=> UDP-N-acetyl-D-mannosamine  (cytosol)
   Genes: SA21259_RS06825 or SA21259_RS06870 or SA21259_RS07225

10. beta-1,4-N-acetylmannosaminyltransferase (UACMAMAT), EC 2.4.1.187
   UDP-N-acetyl-D-mannosamine + Undecaprenyl diphospho N-acetyl-glucosamine <=> N-Acetyl-beta-D-mannosaminyl-1,4-N-acetyl-D- glucosaminyldiphosphoundecaprenol + H+ + UDP  (cytosol)
   Genes: SA21259_RS16810

11. UDP-N-acetyl-D-mannosamine oxidoreductase (UACMAMO), EC 1.1.1.336
   H2O + 2 NAD+ + UDP-N-acetyl-D-mannosamine => 3 H+ + 2 NADH + UDP-N-acetyl-D-mannosaminouronate  (cytosol)
   Genes: SA21259_RS06830

12. UDP-N-Acetylglucosamine 4-Epimerase (UAG4E), EC 5.1.3.7
   UDP-N-acetyl-alpha-D-glucosamine(2-) <=> UDP-N-acetyl-D-galactosamine(2-)  (cytosol)
   Genes: SA21259_RS06835 or SA21259_RS14790

13. UDP-N-acetylglucosamine 1-carboxyvinyltransferase (EC 2.5.1.7) (UAGCVT_r)
   Phosphoenolpyruvate + UDP-N-acetyl-alpha-D-glucosamine(2-) <=> phosphate + UDP-N-acetyl-3-O-(1-carboxyvinyl)-D-glucosamine  (cytosol)
   Genes: SA21259_RS07165 or SA21259_RS07290

Genes: SA21259_RS08965, SA21259_RS16475, SA21259_RS08950, SA21259_RS08960, SA21259_RS09640, 904744.3.2358.peg, SA21259_RS16810, SA21259_RS06830, SA21259_RS06825, SA21259_RS06870, SA21259_RS07225, SA21259_RS06835, SA21259_RS14790, SA21259_RS07165, SA21259_RS07290, 904744.3.1408_5_4.peg